Arginine and proline metabolism in Bifidobacterium breve JCM 7017
Subsystem of AGORA2 Bifidobacterium breve JCM 7017, a genome-scale metabolic model of Bifidobacterium breve JCM 7017, version 2.01. It holds 12 reactions and 14 genes.

reaction | equation | compartment | EC | gene rule | PMID
5-deoxyadenosine nuclosidase | 5-Deoxyadenosine + H2O => 5-deoxyribose + Adenine | cytosol | - | - | -
acetylornithine transaminase | N(2)-acetyl-L-ornithine + 2-Oxoglutarate <=> 2-acetamido-5-oxopentanoate + L-glutamate | cytosol | 2.6.1.11 | B7017_RS03230 | -
glutamate 5-kinase | ATP + L-glutamate => ADP + L-Glutamate 5-phosphate | cytosol | 2.7.2.11 | B7017_RS08550 | -
Glutamate-5-semialdehyde dehydrogenase, reversible | L-Glutamate 5-phosphate + H+ + NADPH <=> L-Glutamate 5-semialdehyde + NADP+ + phosphate | cytosol | 1.2.1.41 | B7017_RS03390 | -
ornithine transacetylase | N(2)-acetyl-L-ornithine + L-glutamate <=> N-acetyl-L-glutamate(2-) + Ornithine | cytosol | 2.3.1.35 | B7017_RS03220 | -
acetylglutamate kinase | N-acetyl-L-glutamate(2-) + ATP => N-acetyl-L-gamma-glutamyl phosphate(3-) + ADP | cytosol | 2.7.2.8 | B7017_RS03225 | -
Adenosylmethionine Decarboxylase | S-Adenosyl-L-methionine + H+ => S-Adenosylmethioninamine + CO2 | cytosol | 4.1.1.50 | - | -
L-Erythro-4-Hydroxyglutamate:2-Oxoglutarate Aminotransferase | 2-Oxoglutarate + erythro-4-hydroxy-L-glutamate(1-) => 4-hydroxy-2-oxoglutarate(2-) + L-glutamate | cytosol | 2.6.1.1 | B7017_RS06580 or B7017_RS02495 or B7017_RS04985 or B7017_RS05045 or B7017_RS07085 or B7017_RS08540 or B7017_RS02750 | -
methylthioadenosine nucleosidase | 5-Methylthioadenosine + H2O => 5-Methylthio-D-ribose + Adenine | cytosol | 3.2.2.16 | B7017_RS08345 and B7017_RS08345 | -
L-ProlineNADP+ 5-oxidoreductase | NADP+ + L-proline <=> 1-Pyrroline-5-carboxylate + 2 H+ + NADPH | cytosol | 1.5.1.2 | B7017_RS03975 | -
L-ProlineNAD+ 5-Oxidoreductase | NAD+ + L-proline => 1-Pyrroline-5-carboxylate + 2 H+ + NADH | cytosol | 1.5.1.2, 1.5.99.8 | B7017_RS03975 | -
urease | H2O + 2 H+ + Urea => CO2 + 2 Ammonium | cytosol | 3.5.1.5 | - | -